MGYG000308428.gff (ParkinsonLab/ChickenGIT_modeling): glycogen degradation I
Organism: an organism or community that the file does not name
5 reactions and 1 gene.

reaction | equation | compartment | EC | gene rule | PMID
rxn00704_c0: alpha-D-Glucose 1-phosphate 1,6-phosphomutase | Glucose-1-phosphate <-> D-glucose-6-phosphate | cytosol | 5.4.2.2, 2.7.5.1 | MGYG000308428_8_57136_55766 | -
rxn00778_c0: D-Ribose 1,5-phosphomutase | Ribose 1-phosphate <-> ribose-5-phosphate | cytosol | 5.4.2.2, 2.7.5.1 | MGYG000308428_8_57136_55766 | -
rxn02379_c0: alpha-D-Hexose 1-phosphate 1,6-phosphomutase | alpha-D-Hexose 1-phosphate <-> alpha-D-Hexose 6-phosphate | cytosol | 5.4.2.2, 2.7.5.1 | MGYG000308428_8_57136_55766 | -
rxn12204_c0: alpha-D-glucose 1,6-phosphomutase | Glucose-1-phosphate <-> beta-D-Glucose 6-phosphate | cytosol | 5.4.2.2, 2.7.5.1 | MGYG000308428_8_57136_55766 | -
rxn15115_c0: D-Ribose 1,5-phosphomutase | Ribose 1-phosphate <-> alpha-D-Ribose 5-phosphate | cytosol | 5.4.2.2, 2.7.5.1 | MGYG000308428_8_57136_55766 | -